# De Novo Triacylglycerol Biosynthesis TG(i-24:0/17:0/i-16:0) (SMP0104456, PW105496)

Organism: Mus musculus
Category: Metabolic

## Description
A triglyceride (TG, triacylglycerol, TAG, or triacylglyceride) is an ester derived from glycerol and three fatty acids. Triglycerides are the main constituents of body fat in humans and other animals, as well as vegetable fat. They are also present in the blood to enable the bidirectional transference of adipose fat and blood glucose from the liver, and are a major component of human skin oils (Wikipedia). De novo biosynthesis of triglycerides is also known as the phosphatidic acid pathway, and it is mainly associated with the liver and adipose tissue. All membrane-localized enzymes are coloured dark green in the image. First, dihydroxyacetone phosphate (or glycerone phosphate) from glycolysis is used by the cytosolic enzyme glycerol-3-phosphate dehydrogenase [NAD(+)] to synthesize sn-glycerol 3-phosphate. Second, the mitochondrial outer membrane enzyme glycerol-3-phosphate acyltransferase esterifies an acyl-group to the sn-1 position of sn-glycerol 3-phosphate to form 1-acyl-sn-glycerol 3-phosphate (lysophosphatidic acid or LPA). The next three steps are localized to the endoplasmic reticulum membrane. The enzyme 1-acyl-sn-glycerol-3-phosphate acyltransferase converts LPA into phosphatidic acid (1,2-diacyl-sn-glycerol 3-phosphate) by esterifying an acyl-group to the sn-2 position of the glycerol backbone. Next, magnesium-dependent phosphatidate phosphatase catalyzes the conversion of phosphatidic acid into diacylglycerol. Last, the enzyme diacylglycerol O-acyltransferase synthesizes triacylglycerol from diacylglycerol and a fatty acyl-CoA.

## Reactions and transport
1. NADH + Dihydroxyacetone phosphate + Hydrogen Ion => NAD + Glycerol 3-phosphate; catalyst: Glycerol-3-phosphate dehydrogenase [NAD(+)], cytoplasmic (Gpd1)
2. Isotetracosanoyl-CoA + Glycerol 3-phosphate => Coenzyme A + LPA(i-24:0/0:0); catalyst: Glycerol-3-phosphate acyltransferase 1, mitochondrial (Gpam)
3. Transport: LPA(i-24:0/0:0) [Mitochondrial Outer Membrane] => LPA(i-24:0/0:0) [Endoplasmic Reticulum Membrane]
4. Heptadecanoyl-CoA + LPA(i-24:0/0:0) => Coenzyme A + PA(i-24:0/17:0); catalyst: 1-acyl-sn-glycerol-3-phosphate acyltransferase beta (Agpat2)
5. PA(i-24:0/17:0) + Water => DG(i-24:0/17:0/0:0) + Phosphate; catalyst: Phosphatidate phosphatase LPIN1 (Lpin1)
6. DG(i-24:0/17:0/0:0) + Isohexadecanoyl-CoA => Coenzyme A + TG(i-24:0/17:0/i-16:0); catalyst: Diacylglycerol O-acyltransferase 1 (Dgat1)

## Linked pathways
Glycolysis via Dihydroxyacetone phosphate

## Proteins
Diacylglycerol O-acyltransferase 1 (Dgat1, Q9Z2A7); Glycerol-3-phosphate acyltransferase 1, mitochondrial (Gpam, Q61586); Phosphatidate phosphatase LPIN1 (Lpin1, Q91ZP3); 1-acyl-sn-glycerol-3-phosphate acyltransferase beta (Agpat2, Q8K3K7); Glycerol-3-phosphate dehydrogenase [NAD(+)], cytoplasmic (Gpd1, P13707)

## Metabolites
Coenzyme A; DG(i-24:0/17:0/0:0); Dihydroxyacetone phosphate; Glycerol 3-phosphate; Heptadecanoyl-CoA; Hydrogen Ion; Isohexadecanoyl-CoA; Isotetracosanoyl-CoA; LPA(i-24:0/0:0); NAD; NADH; PA(i-24:0/17:0); Phosphate; TG(i-24:0/17:0/i-16:0); Water